Nucleotide Salvage Pathway in an organism or community that the file does not name
Subsystem of CP012830 (sDiegoMart/coralme), a genome-scale metabolic model of an organism or community that the file does not name. It holds 69 reactions and 44 genes.
The model file names no subsystems; reactions are grouped by the subsystem or pathway that their identifiers have in BiGG, VMH, KEGG or MetaCyc, so a group may be only a fragment of its pathway.

1. AMP nucleosidase, EC 3.2.2.4
   H2O + AMP => Adenine + Alpha-D-Ribose 5-phosphate  (cytosol)
   Genes: G_PA14_12490

2. Adenine phosphoribosyltransferase, EC 2.4.2.7, 2.4.2.8
   Adenine + 5-Phospho-alpha-D-ribose 1-diphosphate => AMP + Diphosphate  (cytosol)
   Genes: G_PA14_44500

3. Purine-nucleoside phosphorylase (Adenosine), EC 2.4.2.1
   Phosphate + Adenosine <=> Adenine + Alpha-D-Ribose 1-phosphate  (cytosol)
   Genes: G_PA14_44140

4. Pyrimidine-nucleoside phosphorylase (uracil), EC 2.4.2.2, 2.4.2.3
   Phosphate + Uridine <=> Uracil + Alpha-D-Ribose 1-phosphate  (cytosol)
   Genes: G_PA14_44140

5. Deoxyuridine phosphorylase, EC 2.4.2.4, 2.4.2.2, 2.4.2.3, 2.4.2.1
   Phosphate + Deoxyuridine <=> 2-Deoxy-D-ribose 1-phosphate + Uracil  (cytosol)
   Genes: G_PA14_44140

6. Uracil phosphoribosyltransferase, EC 2.4.2.9
   5-Phospho-alpha-D-ribose 1-diphosphate + Uracil => Diphosphate + UMP  (cytosol)
   Genes: G_PA14_61470 or G_PA14_05270

7. 5'-nucleotidase (UMP), EC 3.1.3.5
   H2O + UMP => Phosphate + Uridine  (cytosol)
   Genes: G_PA14_17450

8. UMP kinase, EC 2.7.4.14, 2.7.4.22, 2.7.4.4
   ATP + UMP <=> ADP + UDP  (cytosol)
   Genes: G_PA14_17080

9. Ap4A hydrolase, EC 3.6.1.41
   H2O + P1,P4-Bis(5'-adenosyl) tetraphosphate => 2 ADP + 2 H+  (cytosol)
   Genes: G_PA14_07700

10. ATP amine hydrolysis (spontaneous), EC 3.5.4.18, 3.5.4.17
   ATP + H2O + H+ => Ammonium + ITP  (cytosol)
   Genes: G_PA_s0001

11. Nucleoside triphosphate pyrophosphorylase (itp), EC 3.6.1.-, 3.6.1.8, 3.6.1.9, 3.6.1.66
   H2O + ITP => H+ + Diphosphate + IMP  (cytosol)
   Genes: G_PA14_05050

12. 5'-nucleotidase (IMP), EC 3.1.3.5, 3.1.3.99
   H2O + IMP => Phosphate + Inosine  (cytosol)
   Genes: G_PA14_17450

13. Inosine hydrolase, EC 3.2.2.1, 3.2.2.2, 3.2.2.8
   H2O + Inosine => Hypoxanthine + D-Ribose  (cytosol)
   Genes: G_PA14_01760

14. Hypoxanthine dehydrogenase, EC 1.17.1.4
   H2O + NAD+ + Hypoxanthine => H+ + NADH + Xanthine  (cytosol)
   Genes: G_PA14_44740 and G_PA14_44710 and G_PA14_44760

15. Xanthine dehydrogenase, EC 1.17.1.4
   H2O + NAD+ + Xanthine => H+ + NADH + Urate  (cytosol)
   Genes: G_PA14_44740 and G_PA14_44710 and G_PA14_44760

16. Xanthine phosphoribosyltransferase, EC 2.4.2.22, 2.4.2.8
   5-Phospho-alpha-D-ribose 1-diphosphate + Xanthine => Diphosphate + Xanthosine 5'-phosphate  (cytosol)
   Genes: G_PA14_61460 or G_PA14_69940

17. 5'-nucleotidase (XMP), EC 3.1.3.5
   H2O + Xanthosine 5'-phosphate => Phosphate + Xanthosine  (cytosol)
   Genes: G_PA14_17450

18. Xanthosine hydrolase, EC 3.2.2.1
   H2O + Xanthosine => D-Ribose + Xanthine  (cytosol)
   Genes: G_PA14_01760

19. Hypoxanthine phosphoribosyltransferase (Hypoxanthine), EC 2.4.2.8
   5-Phospho-alpha-D-ribose 1-diphosphate + Hypoxanthine => Diphosphate + IMP  (cytosol)
   Genes: G_PA14_61460

20. Cytidylate kinase (CMP), EC 2.7.4.14, 2.7.4.25
   ATP + CMP <=> ADP + CDP  (cytosol)
   Genes: G_PA14_23320

21. Nucleoside-diphosphate kinase (ATP:CDP), EC 2.7.4.6
   ATP + CDP <=> ADP + CTP  (cytosol)
   Genes: G_PA14_14820

22. Nucleoside triphosphate pyrophosphorylase (ctp), EC 3.6.1.65, 3.6.1.8, 3.6.1.9
   H2O + CTP => H+ + Diphosphate + CMP  (cytosol)
   Genes: G_PA14_52160

23. Ribonucleoside-diphosphate reductase (CDP), EC 1.17.4.1
   Reduced thioredoxin + CDP => H2O + Oxidized thioredoxin + DCDP  (cytosol)
   Genes: G_PA14_49470 and G_PA14_49460 and G_PA14_69200

24. Cytidylate kinase (dCMP), EC 2.7.4.13, 2.7.4.14, 2.7.4.25
   ATP + DCMP <=> ADP + DCDP  (cytosol)
   Genes: G_PA14_23320

25. Nucleoside-diphosphate kinase (ATP:dCDP), EC 2.7.4.6
   ATP + DCDP <=> ADP + DCTP  (cytosol)
   Genes: G_PA14_14820

26. DCTP deaminase, EC 3.5.4.13, 3.6.1.23
   H2O + H+ + DCTP => Ammonium + DUTP  (cytosol)
   Genes: G_PA14_19090

27. DUTP diphosphatase, EC 3.6.1.-, 3.6.1.23, 3.6.1.9
   H2O + DUTP => H+ + Diphosphate + DUMP  (cytosol)
   Genes: G_PA14_70260

28. 5'-nucleotidase (dUMP), EC 3.1.3.5, 3.1.3.89
   H2O + DUMP => Phosphate + Deoxyuridine  (cytosol)
   Genes: G_PA14_17450

29. Thymidylate synthase, EC 2.1.1.45
   DUMP + 5,10-Methylenetetrahydrofolate => 7,8-Dihydrofolate + DTMP  (cytosol)
   Genes: G_PA14_04480

30. DTMP kinase, EC 2.7.4.12, 2.7.4.13, 2.7.4.9
   ATP + DTMP <=> ADP + DTDP  (cytosol)
   Genes: G_PA14_25740

31. Nucleoside-diphosphate kinase (ATP:dTDP), EC 2.7.4.6
   ATP + DTDP <=> ADP + DTTP  (cytosol)
   Genes: G_PA14_14820

32. 5'-nucleotidase (dTMP), EC 3.1.3.35, 3.1.3.5, 3.1.3.89
   H2O + DTMP => Phosphate + Thymidine  (cytosol)
   Genes: G_PA14_17450

33. Nucleoside-diphosphate kinase (ATP:dUDP), EC 2.7.4.6
   ATP + DUDP <=> ADP + DUTP  (cytosol)
   Genes: G_PA14_14820

34. Deoxyadenylate kinase, EC 2.7.4.11, 2.7.4.13, 2.7.4.3
   ATP + DAMP <=> ADP + DADP  (cytosol)
   Genes: G_PA14_16700

35. Nucleoside-diphosphate kinase (ATP:dADP), EC 2.7.4.6
   ATP + DADP <=> ADP + DATP  (cytosol)
   Genes: G_PA14_14820

36. Diguanylate cyclase, EC 2.7.7.65
   2 GTP => 2 Diphosphate + Cyclic diguanosine monophosphate  (cytosol)
   Genes: G_PA14_16500 or G_PA14_42220 or G_PA14_49890 or G_PA14_56280

37. GTP amine hydrolysis (spontaneous)
   H2O + H+ + GTP => Ammonium + XTP  (cytosol)
   Genes: G_PA_s0001

38. Nucleoside triphosphate pyrophosphorylase (xtp), EC 3.6.1.-, 3.6.1.66
   H2O + XTP => H+ + Diphosphate + Xanthosine 5'-phosphate  (cytosol)
   Genes: G_PA14_05050

39. Guanylate cyclase, EC 4.6.1.1, 4.6.1.2, 2.7.7.65
   GTP => Diphosphate + 3',5'-Cyclic GMP  (cytosol)
   Genes: G_PA14_45930 or G_PA14_42220 or G_PA14_16500 or G_PA14_49890

40. 3',5'-cyclic-nucleotide phosphodiesterase, EC 3.1.4.35, 3.1.4.17
   H2O + 3',5'-Cyclic GMP => H+ + GMP  (cytosol)
   Genes: G_PA14_53140 or G_PA14_56790

41. Guanylate kinase (GMP:ATP), EC 2.7.4.8
   ATP + GMP <=> ADP + GDP  (cytosol)
   Genes: G_PA14_70440

42. 5'-nucleotidase (GMP), EC 3.1.3.5
   H2O + GMP => Phosphate + Guanosine  (cytosol)
   Genes: G_PA14_17450

43. Guanine deaminase, EC 3.5.4.3
   H2O + H+ + Guanine => Ammonium + Xanthine  (cytosol)
   Genes: G_PA14_44770

44. Guanine phosphoribosyltransferase, EC 2.4.2.22, 2.4.2.7, 2.4.2.8
   5-Phospho-alpha-D-ribose 1-diphosphate + Guanine => Diphosphate + GMP  (cytosol)
   Genes: G_PA14_61460

45. Linear diguanylate phosphodiesterase
   H2O + 5-Phosphoguanylyl(3->5)guanosine => H+ + 2 GMP  (cytosol)
   Genes: G_PA14_60870

46. Nucleoside-diphosphate kinase (ATP:GDP), EC 2.7.4.6
   ATP + GDP <=> ADP + GTP  (cytosol)
   Genes: G_PA14_14820

47. Nucleoside-diphosphate kinase (ATP:UDP), EC 2.7.4.6
   ATP + UDP <=> ADP + UTP  (cytosol)
   Genes: G_PA14_14820

48. Nucleoside triphosphate pyrophosphorylase (utp), EC 3.6.1.8, 3.6.1.9
   H2O + UTP => H+ + Diphosphate + UMP  (cytosol)
   Genes: G_PA14_52160 or G_PA14_58110

49. Nicotinate-nucleotide adenylyltransferase, EC 2.7.7.1, 2.7.7.18
   ATP + H+ + Nicotinate D-ribonucleotide <=> Diphosphate + Deamino-NAD+  (cytosol)
   Genes: G_PA14_12020

50. 5'-nucleotidase (dCMP), EC 3.1.3.5, 3.1.3.89
   H2O + DCMP => Phosphate + Deoxycytidine  (cytosol)
   Genes: G_PA14_17450

51. 5'-nucleotidase (CMP), EC 3.1.3.5, 3.1.3.91
   H2O + CMP => Phosphate + Cytidine  (cytosol)
   Genes: G_PA14_17450

52. 5'-nucleotidase (dAMP), EC 3.1.3.5, 3.1.3.89
   H2O + DAMP => Phosphate + Deoxyadenosine  (cytosol)
   Genes: G_PA14_17450

53. Deoxyadenosine deaminase, EC 3.5.4.4
   H2O + H+ + Deoxyadenosine => Ammonium + Deoxyinosine  (cytosol)
   Genes: G_PA14_01830

54. 5'-nucleotidase (AMP), EC 3.1.3.5
   H2O + AMP => Phosphate + Adenosine  (cytosol)
   Genes: G_PA14_17450

55. Adenosine deaminase, EC 3.5.4.4
   H2O + H+ + Adenosine => Ammonium + Inosine  (cytosol)
   Genes: G_PA14_01830

56. Nucleoside triphosphate pyrophosphorylase (atp), EC 3.6.1.8, 3.6.1.9
   ATP + H2O => H+ + AMP + Diphosphate  (cytosol)
   Genes: G_PA14_52160

57. 3',5'-cyclic-nucleotide phosphodiesterase, EC 3.1.4.17, 3.1.4.53
   H2O + CAMP => H+ + AMP  (cytosol)
   Genes: G_PA14_65690

58. Ribonucleoside-diphosphate reductase (ADP), EC 1.17.4.1
   ADP + Reduced thioredoxin => H2O + DADP + Oxidized thioredoxin  (cytosol)
   Genes: G_PA14_49470 and G_PA14_49460 and G_PA14_69200

59. Ribonucleoside-diphosphate reductase (GDP), EC 1.17.4.1
   GDP + Reduced thioredoxin => H2O + DGDP + Oxidized thioredoxin  (cytosol)
   Genes: G_PA14_49470 and G_PA14_49460 and G_PA14_69200

60. Deoxyguanylate kinase (dGMP:ATP), EC 2.7.4.12, 2.7.4.13, 2.7.4.8
   ATP + DGMP <=> ADP + DGDP  (cytosol)
   Genes: G_PA14_70440

61. Nucleoside-diphosphate kinase (ATP:dGDP), EC 2.7.4.6
   ATP + DGDP <=> ADP + DGTP  (cytosol)
   Genes: G_PA14_14820

62. Nucleoside triphosphate tripolyhydrolase, EC 3.1.5.1
   H2O + DGTP => Inorganic triphosphate + Deoxyguanosine  (cytosol)
   Genes: G_PA14_24730

63. Nucleoside triphosphate pyrophosphorylase (dgtp), EC 3.6.1.-, 3.6.1.19, 3.6.1.9, 3.6.1.8
   H2O + DGTP => H+ + Diphosphate + DGMP  (cytosol)
   Genes: G_PA14_52160

64. 5'-nucleotidase (dGMP), EC 3.1.3.5, 3.1.3.89
   H2O + DGMP => Phosphate + Deoxyguanosine  (cytosol)
   Genes: G_PA14_17450

65. Ribonucleoside-diphosphate reductase (UDP), EC 1.17.4.1
   UDP + Reduced thioredoxin => H2O + Oxidized thioredoxin + DUDP  (cytosol)
   Genes: G_PA14_49470 and G_PA14_49460 and G_PA14_69200

66. Peroxyureidoacrylate hydrolase, EC 3.5.1.110
   H2O + Ureidoacrylate peracid => H+ + Carbamate + Peroxyaminoacrylate  (cytosol)
   Genes: G_PA14_72660

67. Carbamate deaminase, EC 4.2.1.104, 3.5.1.110
   2 H+ + Carbamate => Ammonium + CO2  (cytosol)
   Genes: G_PA_s0001

68. Peroxyaminoacrylate reductase
   NADH + Peroxyaminoacrylate => H2O + NAD+ + 3-Aminoacrylate  (cytosol)
   Genes: G_PA14_70480

69. Nucleoside triphosphate pyrophosphorylase (gtp), EC 3.6.1.-, 3.6.1.8, 3.6.1.9
   H2O + GTP => H+ + Diphosphate + GMP  (cytosol)
   Genes: G_PA14_52160